One subsystem of KBase model GCF_001043175.1, a genome-scale metabolic model of Marinobacter psychrophilus: 5 reactions and 20 genes.
The model file names no subsystems; reactions are grouped by the subsystem or pathway that their identifiers have in BiGG, VMH, KEGG or MetaCyc, so a group may be only a fragment of its pathway.

- NAD + CoA + 3-Oxopropanoate <=> NADH + CO2 + Acetyl-CoA in the cytosol. 3-Oxopropanoate:NAD+ oxidoreductase (decarboxylating, CoA-acetylating) (EC 1.2.1.18, 1.2.1.27), encoded by ABA45_RS16185 and ABA45_RS12260. KEGG R00705.
- 3-Hydroxypropanoyl-CoA <=> H2O + Acrylyl-CoA in the cytosol. 3-Hydroxypropionyl-CoA hydro-lyase (EC 4.2.1.116, 4.2.1.17), encoded by ABA45_RS08125 and ABA45_RS15135 and ABA45_RS09470 and ABA45_RS13925 and ABA45_RS15600 and ABA45_RS15035 and ABA45_RS05230 and ABA45_RS05220 and ABA45_RS05900 and ABA45_RS15595 and ABA45_RS01710. KEGG R03045.
- L-Aspartate + H+ => CO2 + beta-Alanine in the cytosol. L-aspartate 1-carboxy-lyase (beta-alanine-forming) (EC 4.1.1.11, 4.1.1.15), no gene assigned. KEGG R00489.
- NADH + 2 H+ + beta-Alanine <=> H2O + NAD + 3-Aminopropanal in the cytosol. 3-aminopropanal:NAD+ oxidoreductase (EC 1.2.1.-, 1.2.1.19, 1.2.1.3), encoded by ABA45_RS01795 and ABA45_RS16110 and ABA45_RS14505 and ABA45_RS08400 and ABA45_RS16770 and ABA45_RS06205. KEGG R00904.
- ATP + beta-Alanine + Pantoate => PPi + AMP + 2 H+ + PAN in the cytosol. (R)-Pantoate:beta-alanine ligase (AMP-forming) (EC 6.3.2.1), encoded by ABA45_RS02950. KEGG R02473.

Genes: ABA45_RS16185, ABA45_RS12260, ABA45_RS08125, ABA45_RS15135, ABA45_RS09470, ABA45_RS13925, ABA45_RS15600, ABA45_RS15035, ABA45_RS05230, ABA45_RS05220, ABA45_RS05900, ABA45_RS15595, ABA45_RS01710, ABA45_RS01795, ABA45_RS16110, ABA45_RS14505, ABA45_RS08400, ABA45_RS16770, ABA45_RS06205, ABA45_RS02950

Subsystem: beta-Alanine metabolism